Organism: Bos taurus
Category: Metabolite Pathway / Metabolic
Propagated by homology from SMP0021593

Description:
A triglyceride (TG, triacylglycerol, TAG, or triacylglyceride) is an ester derived from glycerol and three fatty acids. Triglycerides are the main constituents of body fat in humans and other animals, as well as vegetable fat. They are also present in the blood to enable the bidirectional transference of adipose fat and blood glucose from the liver, and are a major component of human skin oils. (Wikipedia) De novo biosynthesis of triglycerides is also known as the phosphatidic acid pathway, and it is mainly associated with the liver and adipose tissue. All membrane-localized enzymes are coloured dark green in the image. First, dihydroxyacetone phosphate (or glycerone phosphate) from glycolysis is used by the cytosolic enzyme glycerol-3-phosphate dehydrogenase [NAD(+)] to synthesize sn-glycerol 3-phosphate. Second, the mitochondrial outer membrane enzyme glycerol-3-phosphate acyltransferase esterifies an acyl-group to the sn-1 position of sn-glycerol 3-phosphate to form 1-acyl-sn-glycerol 3-phosphate (lysophosphatidic acid or LPA). The next three steps are localized to the endoplasmic reticulum membrane. The enzyme 1-acyl-sn-glycerol-3-phosphate acyltransferase converts LPA into phosphatidic acid (1,2-diacyl-sn-glycerol 3-phosphate) by esterifying an acyl-group to the sn-2 position of the glycerol backbone. Next, magnesium-dependent phosphatidate phosphatase catalyzes the conversion of phosphatidic acid into diacylglycerol. Last, the enzyme diacylglycerol O-acyltransferase synthesizes triacylglycerol from diacylglycerol and a fatty acyl-CoA.

Proteins:
Glycerol-3-phosphate dehydrogenase [NAD(+)], cytoplasmic (GPD1, Q5EA88)

Metabolites:
Coenzyme A; DG(16:1(9Z)/20:4(8Z,11Z,14Z,17Z)/0:0); Dihydroxyacetone phosphate; Eicosatetraenoyl-CoA; Glycerol 3-phosphate; Hydrogen Ion; LysoPA(16:1(9Z)/0:0); Meadoyl-CoA; NAD; NADH; PA(16:1(9Z)/20:4(8Z,11Z,14Z,17Z)); Palmitoleyl-CoA; Phosphate; TG(16:1(9Z)/20:4(8Z,11Z,14Z,17Z)/20:3(5Z,8Z,11Z)); Water

Reactions among these elements:
1. Dihydroxyacetone phosphate + NADH => Glycerol 3-phosphate + NAD; enzyme: Glycerol-3-phosphate dehydrogenase [NAD(+)], cytoplasmic (GPD1)
2. Palmitoleyl-CoA + Glycerol 3-phosphate => Coenzyme A + LysoPA(16:1(9Z)/0:0); enzyme: Glycerol-3-phosphate acyltransferase (GNPAT), glycerol-3-phosphate acyltransferase
3. LysoPA(16:1(9Z)/0:0) + Eicosatetraenoyl-CoA => Coenzyme A + PA(16:1(9Z)/20:4(8Z,11Z,14Z,17Z)); enzyme: 1-Acyl-sn-glycerol-3-phosphate acyltransferase (AGPAT1)
4. PA(16:1(9Z)/20:4(8Z,11Z,14Z,17Z)) + Water => DG(16:1(9Z)/20:4(8Z,11Z,14Z,17Z)/0:0) + Phosphate; enzyme: Phosphatidate phosphatase
5. DG(16:1(9Z)/20:4(8Z,11Z,14Z,17Z)/0:0) + Meadoyl-CoA => TG(16:1(9Z)/20:4(8Z,11Z,14Z,17Z)/20:3(5Z,8Z,11Z)) + Coenzyme A; enzyme: Diacylglycerol O-acyltransferase

References:
PMID 16305752, PMID 16276094, PMID 11860120, PMID 19393038, PMID 11827942, PMID 12077321

Pathway: De Novo Triacylglycerol Biosynthesis TG(16:1(9Z)/20:4(8Z,11Z,14Z,17Z)/20:3(5Z,8Z,11Z)) (SMP0154647)